One subsystem of Achromobacter xylosoxidans G1413 (cristalzucsd/Achromobacter_xylosoxidans), a genome-scale metabolic model of Achromobacter xylosoxidans: 126 reactions and 60 genes.
The model file names no subsystems; reactions are grouped by the subsystem or pathway that their identifiers have in BiGG, VMH, KEGG or MetaCyc, so a group may be only a fragment of its pathway.

- GDP + H2O => H+ + Phosphate + GMP in the cytoplasm. Nucleoside diphosphatase  GDP (EC 3.6.1.6, 3.6.1.5, 3.6.1.42), no gene assigned.
- GMP + H2O => Phosphate + Guanosine in the cytoplasm. 5'-nucleotidase (GMP) (EC 3.1.3.5), encoded by fig|222.441.peg.642 or fig|222.441.peg.4051.
- ATP + Guanosine => H+ + ADP + GMP in the cytoplasm. Guanosine kinase (EC 2.7.1.73), no gene assigned.
- ATP + GMP <=> ADP + GDP in the cytoplasm. Guanylate kinase (GMP:ATP) (EC 2.7.4.8), no gene assigned.
- H2O + UDP => H+ + UMP + Phosphate in the cytoplasm. Nucleoside diphosphatase  UDP (EC 3.6.1.6, 3.6.1.5, 3.1.3.2, 3.6.1.9), encoded by fig|222.441.peg.5338 or fig|222.441.peg.3305.
- UMP + H2O => Phosphate + Uridine in the cytoplasm. 5'-nucleotidase (UMP) (EC 3.1.3.5), encoded by fig|222.441.peg.642 or fig|222.441.peg.4051.
- Phosphate + Uridine <=> Alpha-D-Ribose 1-phosphate + Uracil in the cytoplasm. Pyrimidine-nucleoside phosphorylase (uracil) (EC 2.4.2.3, 2.4.2.2), no gene assigned.
- Phosphate + Adenosine <=> Alpha-D-Ribose 1-phosphate + Adenine in the cytoplasm. Purine-nucleoside phosphorylase (Adenosine) (EC 2.4.2.1), no gene assigned.
- Phosphate + Deoxyadenosine <=> 2-Deoxy-D-ribose 1-phosphate + Adenine in the cytoplasm. Purine-nucleoside phosphorylase (Deoxyadenosine) (EC 2.4.2.1), no gene assigned.
- Deoxyuridine + Phosphate <=> 2-Deoxy-D-ribose 1-phosphate + Uracil in the cytoplasm. Deoxyuridine phosphorylase (EC 2.4.2.3, 2.4.2.1, 2.4.2.4, 2.4.2.2), no gene assigned.
- Phosphate + Thymidine <=> 2-Deoxy-D-ribose 1-phosphate + Thymine in the cytoplasm. Thymidine phosphorylase (EC 2.4.2.4, 2.4.2.2), no gene assigned.
- Uracil + 5-Phospho-alpha-D-ribose 1-diphosphate => UMP + Diphosphate in the cytoplasm. Uracil phosphoribosyltransferase (EC 2.4.2.9), encoded by fig|222.441.peg.2300.
- UMP + ATP <=> ADP + UDP in the cytoplasm. UMP kinase (EC 2.7.4.4, 2.7.4.22, 2.7.4.14), encoded by fig|222.441.peg.3314.
- H+ + O2 + Uracil + NADH => Ureidoacrylate peracid + NAD+ in the cytoplasm. Pyrimidine oxygenase, encoded by fig|222.441.peg.3635.
- NAD+ + 5,6-dihydrouracil <=> H+ + Uracil + NADH in the cytoplasm. Dihydrouracil dehydrogenase (NAD) (EC 1.3.1.1), encoded by fig|222.441.peg.6320.
- 5-Phospho-alpha-D-ribose 1-diphosphate + Adenine => Diphosphate + AMP in the cytoplasm. Adenine phosphoribosyltransferase (EC 2.4.2.8, 2.4.2.7), encoded by fig|222.441.peg.1380.
- H+ + H2O + Adenine => Ammonium + Hypoxanthine in the cytoplasm. Adenine deaminase (EC 3.5.4.2), no gene assigned.
- 5-Phospho-alpha-D-ribose 1-diphosphate + Hypoxanthine => IMP + Diphosphate in the cytoplasm. Hypoxanthine phosphoribosyltransferase (Hypoxanthine) (EC 2.4.2.8), no gene assigned.
- IMP + H2O => Phosphate + Inosine in the cytoplasm. 5'-nucleotidase (IMP) (EC 3.1.3.5, 3.1.3.99), encoded by fig|222.441.peg.642 or fig|222.441.peg.4051.
- Phosphate + Inosine <=> Alpha-D-Ribose 1-phosphate + Hypoxanthine in the cytoplasm. Purine-nucleoside phosphorylase (Inosine) (EC 2.4.2.15, 2.4.2.1), no gene assigned.
- NAD+ + H2O + Hypoxanthine => H+ + Xanthine + NADH in the cytoplasm. Hypoxanthine dehydrogenase (EC 1.17.1.4), encoded by fig|222.441.peg.4344.
- Xanthine + 5-Phospho-alpha-D-ribose 1-diphosphate => Diphosphate + Xanthosine 5'-phosphate in the cytoplasm. Xanthine phosphoribosyltransferase (EC 2.4.2.8, 2.4.2.22), encoded by fig|222.441.peg.2645.
- Xanthosine 5'-phosphate + H2O => Xanthosine + Phosphate in the cytoplasm. 5'-nucleotidase (XMP) (EC 3.1.3.5), encoded by fig|222.441.peg.642 or fig|222.441.peg.4051.
- Xanthine + NAD+ + H2O => H+ + NADH + Urate in the cytoplasm. Xanthine dehydrogenase (EC 1.17.1.4), encoded by fig|222.441.peg.4344.
- ATP + Inosine => H+ + IMP + ADP in the cytoplasm. Insosine kinase (EC 2.7.1.73), no gene assigned.
- ATP + Uridine => H+ + UMP + ADP in the cytoplasm. Uridine kinase  ATPUridine (EC 2.7.1.48, 2.7.1.213), no gene assigned.
- H2O + GTP => H+ + Diphosphate + GMP in the cytoplasm. Nucleoside triphosphate pyrophosphorylase (gtp) (EC 3.6.1.8, 3.6.1.-, 3.6.1.9), encoded by fig|222.441.peg.3305.
- H2O + GTP => Inorganic triphosphate + Guanosine in the cytoplasm. Nucleoside triphosphate tripolyhydrolase, encoded by fig|222.441.peg.1112.
- ADP + Reduced thioredoxin => DADP + Oxidized thioredoxin + H2O in the cytoplasm. Ribonucleoside-diphosphate reductase (ADP) (EC 1.17.4.1), encoded by fig|222.441.peg.219 and fig|222.441.peg.221.
- DADP + ATP <=> ADP + DATP in the cytoplasm. Nucleoside-diphosphate kinase (ATP:dADP) (EC 2.7.4.6), encoded by fig|222.441.peg.2627.
- H+ + DATP + H2O => Ammonium + DITP(4-) in the cytoplasm. DATP amine hydrolysis (spontaneous), spontaneous (no gene).
- DITP(4-) + H2O => H+ + DIMP C10H12N4O7P + Diphosphate in the cytoplasm. Nucleoside triphosphate pyrophosphorylase (ditp) (EC 3.6.1.66, 3.6.1.-), encoded by fig|222.441.peg.3964.
- DIMP C10H12N4O7P + H2O => Phosphate + Deoxyinosine in the cytoplasm. 5'-nucleotidase (dIMP), encoded by fig|222.441.peg.4051.
- DATP + H2O => H+ + Diphosphate + DAMP in the cytoplasm. Nucleoside triphosphate pyrophosphorylase (datp) (EC 3.6.1.19, 3.6.1.9), encoded by fig|222.441.peg.3305.
- H2O + DAMP => Phosphate + Deoxyadenosine in the cytoplasm. 5'-nucleotidase (dAMP) (EC 3.1.3.5, 3.1.3.89), encoded by fig|222.441.peg.4051.
- H+ + Deoxyadenosine + H2O => Ammonium + Deoxyinosine in the cytoplasm. Deoxyadenosine deaminase (EC 3.5.4.4), encoded by fig|222.441.peg.4960.
- ATP + DAMP <=> DADP + ADP in the cytoplasm. Deoxyadenylate kinase (EC 2.7.4.11, 2.7.4.13, 2.7.4.3), encoded by fig|222.441.peg.4839.
- Reduced thioredoxin + UDP => DUDP + Oxidized thioredoxin + H2O in the cytoplasm. Ribonucleoside-diphosphate reductase (UDP) (EC 1.17.4.1), encoded by fig|222.441.peg.219 and fig|222.441.peg.221.
- DUDP + ATP <=> DUTP + ADP in the cytoplasm. Nucleoside-diphosphate kinase (ATP:dUDP) (EC 2.7.4.6), encoded by fig|222.441.peg.2627.
- DUTP + H2O => H+ + Diphosphate + DUMP in the cytoplasm. DUTP diphosphatase (EC 3.6.1.-, 3.6.1.23, 3.6.1.9), encoded by fig|222.441.peg.4775 or fig|222.441.peg.3305.
- 5,10-Methylenetetrahydrofolate + DUMP => DTMP + 7,8-Dihydrofolate in the cytoplasm. Thymidylate synthase (EC 2.1.1.45), encoded by fig|222.441.peg.1819.
- DTMP + H2O => Phosphate + Thymidine in the cytoplasm. 5'-nucleotidase (dTMP) (EC 3.1.3.35, 3.1.3.89, 3.1.3.5), encoded by fig|222.441.peg.4051.
- Thymidine + ATP => H+ + ADP + DTMP in the cytoplasm. Thymidine kinase (ATP:thymidine) (EC 2.7.1.145, 2.7.1.21), encoded by fig|222.441.peg.364 or fig|222.441.peg.1884.
- ATP + DTMP <=> ADP + DTDP in the cytoplasm. DTMP kinase (EC 2.7.4.13, 2.7.4.12, 2.7.4.9), encoded by fig|222.441.peg.3355.
- ATP + DTDP <=> ADP + DTTP in the cytoplasm. Nucleoside-diphosphate kinase (ATP:dTDP) (EC 2.7.4.6), encoded by fig|222.441.peg.2627.
- DTTP + H2O => H+ + DTMP + Diphosphate in the cytoplasm. Nucleoside triphosphate pyrophosphorylase (dttp) (EC 3.6.1.19, 3.6.1.9), encoded by fig|222.441.peg.3305.
- Phosphoenolpyruvate + H+ + DTDP => DTTP + Pyruvate in the cytoplasm. RE2954, encoded by fig|222.441.peg.6824.
- H2O + DUMP => Deoxyuridine + Phosphate in the cytoplasm. 5'-nucleotidase (dUMP) (EC 3.1.3.5, 3.1.3.89), encoded by fig|222.441.peg.642 or fig|222.441.peg.4051.
- Deoxyuridine + ATP => H+ + ADP + DUMP in the cytoplasm. Deoxyuridine kinase (ATP:Deoxyuridine) (EC 2.7.1.145, 2.7.1.21), encoded by fig|222.441.peg.3762.
- H2O + CMP => Cytidine + Phosphate in the cytoplasm. 5'-nucleotidase (CMP) (EC 3.1.3.5, 3.1.3.91), encoded by fig|222.441.peg.4051.
- Cytidine + GTP => H+ + GDP + CMP in the cytoplasm. Cytidine kinase (GTP) (EC 2.7.1.48, 2.7.1.213), encoded by fig|222.441.peg.2805.
- Cytidine + ATP => H+ + ADP + CMP in the cytoplasm. ATP:cytidine 5'-phosphotransferase (EC 2.7.1.48, 2.7.1.213), no gene assigned.
- H2O + AMP => Phosphate + Adenosine in the cytoplasm. 5'-nucleotidase (AMP) (EC 3.1.3.5), encoded by fig|222.441.peg.642 or fig|222.441.peg.4051.
- H+ + Adenosine + H2O => Ammonium + Inosine in the cytoplasm. Adenosine deaminase (EC 3.5.4.4), encoded by fig|222.441.peg.4960.
- ATP + Adenosine => H+ + ADP + AMP in the cytoplasm. Adenosine kinase (EC 2.7.1.74, 2.7.1.20), encoded by fig|222.441.peg.4839.
- ATP + AMP <=> 2 ADP in the cytoplasm. Adenylate kinase (EC 2.7.4.3), encoded by fig|222.441.peg.4839.
- ATP + UDP <=> ADP + UTP in the cytoplasm. Nucleoside-diphosphate kinase (ATP:UDP) (EC 2.7.4.6), encoded by fig|222.441.peg.2627.
- UTP + H2O => H+ + UMP + Diphosphate in the cytoplasm. Nucleoside triphosphate pyrophosphorylase (utp) (EC 3.6.1.8, 3.6.1.9), encoded by fig|222.441.peg.3305.
- 2 Flavodoxin reduced + 2 H+ + UTP => DUTP + H2O + 2 Flavodoxin semi oxidized in the cytoplasm. Ribonucleoside-triphosphate reductase (UTP) (flavodoxin), encoded by fig|222.441.peg.6317.
- ATP + GDP <=> ADP + GTP in the cytoplasm. Nucleoside-diphosphate kinase (ATP:GDP) (EC 2.7.4.6), encoded by fig|222.441.peg.2627.
- ADPribose + H2O => Alpha-D-Ribose 5-phosphate + 2 H+ + AMP in the cytoplasm. ADPribose diphosphatase (EC 3.6.1.13), encoded by fig|222.441.peg.6620 or fig|222.441.peg.4906.
- H2O + AMP => Alpha-D-Ribose 5-phosphate + Adenine in the cytoplasm. AMP nucleosidase (EC 3.2.2.4), encoded by fig|222.441.peg.3975.
- ATP + H2O => H+ + Diphosphate + AMP in the cytoplasm. Nucleoside triphosphate pyrophosphorylase (atp) (EC 3.6.1.8, 3.6.1.9), encoded by fig|222.441.peg.3305.
- H+ + H2O + Cytosine => Ammonium + Uracil in the cytoplasm. Cytosine deaminase (EC 3.5.4.1), encoded by fig|222.441.peg.912 or fig|222.441.peg.907 or fig|222.441.peg.6526 or fig|222.441.peg.5756.
- H2O + P1,P5-Bis(5'-adenosyl) pentaphosphate => 2 H+ + ADP + ATP in the cytoplasm. Ap5A hydrolase (EC 3.6.1.61), encoded by fig|222.441.peg.254.
- ATP => Diphosphate + CAMP in the cytoplasm. Adenylate cyclase (EC 4.6.1.1), encoded by fig|222.441.peg.1885 or fig|222.441.peg.1885 or fig|222.441.peg.1403.
- H2O + CAMP => H+ + AMP in the cytoplasm. 3',5'-cyclic-nucleotide phosphodiesterase (EC 3.1.4.53, 3.1.4.17), encoded by fig|222.441.peg.807 or fig|222.441.peg.702.
- H2O + GTP => H+ + Phosphate + GDP in the cytoplasm. Nucleoside-triphosphatase (GTP) (EC 3.6.1.5, 3.6.5.5, 3.6.1.15, 3.6.5.3, 3.6.5.1, 3.6.5.2, 3.6.5.6, 3.6.5.4), encoded by fig|222.441.peg.6038 or fig|222.441.peg.564 or fig|222.441.peg.1222 or fig|222.441.peg.2640.
- GTP + AMP <=> ADP + GDP in the cytoplasm. Adentylate kinase (GTP) (EC 2.7.4.10, 2.7.4.4), encoded by fig|222.441.peg.4839.
- P1,P4-Bis(5'-guanosyl) tetraphosphate + H2O => 2 H+ + 2 GDP in the cytoplasm. Gp4G hydrolase, encoded by fig|222.441.peg.254.
- ATP + CMP <=> ADP + CDP in the cytoplasm. Cytidylate kinase (CMP) (EC 2.7.4.25, 2.7.4.14), encoded by fig|222.441.peg.6081.
- H2O + CDP => H+ + Phosphate + CMP in the cytoplasm. CDP phosphohydrolase (EC 3.6.1.6, 3.6.1.5), no gene assigned.
- Reduced thioredoxin + CDP => Oxidized thioredoxin + H2O + DCDP in the cytoplasm. Ribonucleoside-diphosphate reductase (CDP) (EC 1.17.4.1), encoded by fig|222.441.peg.219 and fig|222.441.peg.221.
- ATP + DCDP <=> ADP + DCTP in the cytoplasm. Nucleoside-diphosphate kinase (ATP:dCDP) (EC 2.7.4.6), encoded by fig|222.441.peg.2627.
- DCTP + H2O => H+ + Diphosphate + DCMP in the cytoplasm. Nucleoside triphosphate pyrophosphorylase (dctp) (EC 3.6.1.9, 3.6.1.12, 3.6.1.65), encoded by fig|222.441.peg.3305.
- ATP + DCMP <=> ADP + DCDP in the cytoplasm. Cytidylate kinase (dCMP) (EC 2.7.4.13, 2.7.4.14, 2.7.4.25), encoded by fig|222.441.peg.6081.
- DCMP + H2O => Phosphate + Deoxycytidine in the cytoplasm. 5'-nucleotidase (dCMP) (EC 3.1.3.5, 3.1.3.89), encoded by fig|222.441.peg.642 or fig|222.441.peg.4051.
- H+ + DCTP + H2O => DUTP + Ammonium in the cytoplasm. DCTP deaminase (EC 3.5.4.13), encoded by fig|222.441.peg.1792.
- ATP + CDP <=> CTP + ADP in the cytoplasm. Nucleoside-diphosphate kinase (ATP:CDP) (EC 2.7.4.6), encoded by fig|222.441.peg.2627.
- CTP + H2O => H+ + Diphosphate + CMP in the cytoplasm. Nucleoside triphosphate pyrophosphorylase (ctp) (EC 3.6.1.8, 3.6.1.9, 3.6.1.65), encoded by fig|222.441.peg.3305.
- CTP + H2O => H+ + Phosphate + CDP in the cytoplasm. Nucleoside-triphosphatase (CTP) (EC 3.6.1.5, 3.6.1.15), encoded by fig|222.441.peg.6038.
- Glutaredoxin (reduced) + CDP => H2O + DCDP + Glutaredoxin (oxidized) in the cytoplasm. Ribonucleoside-diphosphate reductase (CDP) (glutaredoxin), encoded by fig|222.441.peg.219.
- Phosphoenolpyruvate + H+ + CDP => CTP + Pyruvate in the cytoplasm. Pyruvate kinase(4) (EC 2.7.1.40), encoded by fig|222.441.peg.6824.
- 2 Flavodoxin reduced + 2 H+ + CTP => DCTP + H2O + 2 Flavodoxin semi oxidized in the cytoplasm. Ribonucleoside-triphosphate reductase (CTP) (flavodoxin), encoded by fig|222.441.peg.6317.
- H2O + DGMP => Deoxyguanosine + Phosphate in the periplasm. 5'-nucleotidase (dGMP) (EC 3.1.3.5, 3.1.3.89), encoded by fig|222.441.peg.642 or fig|222.441.peg.4051.
- Glutaredoxin (reduced) + UDP => DUDP + H2O + Glutaredoxin (oxidized) in the cytoplasm. Ribonucleoside-diphosphate reductase (UDP) (glutaredoxin), encoded by fig|222.441.peg.219.
- ADP + Glutaredoxin (reduced) => DADP + H2O + Glutaredoxin (oxidized) in the cytoplasm. Ribonucleoside-diphosphate reductase (ADP) (glutaredoxin), encoded by (fig|222.441.peg.221 and fig|222.441.peg.219) or (fig|222.441.peg.3453 and fig|222.441.peg.3455).
- Glutaredoxin (reduced) + GDP => DGDP + H2O + Glutaredoxin (oxidized) in the cytoplasm. Ribonucleoside-diphosphate reductase (GDP) (glutaredoxin), encoded by (fig|222.441.peg.221 and fig|222.441.peg.219) or (fig|222.441.peg.3453 and fig|222.441.peg.3455).
- DGDP + ATP <=> ADP + DGTP in the cytoplasm. Nucleoside-diphosphate kinase (ATP:dGDP) (EC 2.7.4.6), encoded by fig|222.441.peg.2627.
- H2O + DGTP => H+ + Diphosphate + DGMP in the cytoplasm. Nucleoside triphosphate pyrophosphorylase (dgtp) (EC 3.6.1.-, 3.6.1.19, 3.6.1.9), encoded by fig|222.441.peg.3305.
- DGMP + H2O => Phosphate + Deoxyguanosine in the cytoplasm. 5'-nucleotidase (dGMP) (EC 3.1.3.5, 3.1.3.89), encoded by fig|222.441.peg.642 or fig|222.441.peg.4051.
- H2O + DGTP => Inorganic triphosphate + Deoxyguanosine in the cytoplasm. Nucleoside triphosphate tripolyhydrolase (EC 3.1.5.1), encoded by fig|222.441.peg.1112.
- GTP => Diphosphate + 3',5'-Cyclic GMP in the cytoplasm. Guanylate cyclase (EC 4.6.1.2, 4.6.1.1), encoded by fig|222.441.peg.1885 or fig|222.441.peg.1885 or fig|222.441.peg.1403.
- H2O + 3',5'-Cyclic GMP => H+ + GMP in the cytoplasm. 3',5'-cyclic-nucleotide phosphodiesterase (EC 3.1.4.35, 3.1.4.17), encoded by fig|222.441.peg.807 or fig|222.441.peg.702.
- H+ + ATP + H2O => Ammonium + ITP in the cytoplasm. ATP amine hydrolysis (spontaneous) (EC 3.5.4.17, 3.5.4.18), spontaneous (no gene).
- ITP + AMP <=> ADP + IDP in the cytoplasm. Adentylate kinase (ITP), encoded by fig|222.441.peg.4839.
- H2O + ITP => H+ + IMP + Diphosphate in the cytoplasm. Nucleoside triphosphate pyrophosphorylase (itp) (EC 3.6.1.8, 3.6.1.-, 3.6.1.9), encoded by fig|222.441.peg.3305.
- H2O + ITP => H+ + Phosphate + IDP in the cytoplasm. Nucleoside-triphosphatase (ITP) (EC 3.6.1.5), encoded by fig|222.441.peg.6038.
- H+ + H2O + GTP => XTP + Ammonium in the cytoplasm. GTP amine hydrolysis (spontaneous), encoded by fig|222.441.peg.1444.
- XTP + H2O => H+ + Diphosphate + Xanthosine 5'-phosphate in the cytoplasm. Nucleoside triphosphate pyrophosphorylase (xtp) (EC 3.6.1.66, 3.6.1.-), encoded by fig|222.441.peg.3964.
- H2O + Xanthosine 5'-phosphate => Xanthosine + Phosphate in the periplasm. 5'-nucleotidase (XMP) (EC 3.1.3.5), encoded by fig|222.441.peg.642 or fig|222.441.peg.4051.
- DUMP + H2O => Deoxyuridine + Phosphate in the periplasm. 5'-nucleotidase (dUMP) (EC 3.1.3.5, 3.1.3.89), encoded by fig|222.441.peg.642 or fig|222.441.peg.4051.
- H2O + UMP => Uridine + Phosphate in the periplasm. 5'-nucleotidase (UMP) (EC 3.1.3.5), encoded by fig|222.441.peg.642 or fig|222.441.peg.4051.
- H2O + DCMP => Deoxycytidine + Phosphate in the periplasm. 5'-nucleotidase (dCMP) (EC 3.1.3.5, 3.1.3.89), encoded by fig|222.441.peg.642 or fig|222.441.peg.4051.
- H2O + CMP => Cytidine + Phosphate in the periplasm. 5'-nucleotidase (CMP) (EC 3.1.3.5, 3.1.3.91), encoded by fig|222.441.peg.642 or fig|222.441.peg.4051.
- H2O + DTMP => Thymidine + Phosphate in the periplasm. 5'-nucleotidase (dTMP) (EC 3.1.3.35, 3.1.3.89, 3.1.3.5), encoded by fig|222.441.peg.642 or fig|222.441.peg.4051.
- H2O + DAMP => Phosphate + Deoxyadenosine in the periplasm. 5'-nucleotidase (dAMP) (EC 3.1.3.5, 3.1.3.89), encoded by fig|222.441.peg.642 or fig|222.441.peg.4051.
- H2O + AMP => Adenosine + Phosphate in the periplasm. 5'-nucleotidase (AMP) (EC 3.1.3.5), encoded by fig|222.441.peg.642 or fig|222.441.peg.4051.
- H2O + GMP => Guanosine + Phosphate in the periplasm. 5'-nucleotidase (GMP) (EC 3.1.3.5), encoded by fig|222.441.peg.642 or fig|222.441.peg.4051.
- GDP + Reduced thioredoxin => DGDP + Oxidized thioredoxin + H2O in the cytoplasm. Ribonucleoside-diphosphate reductase (GDP) (EC 1.17.4.1), encoded by fig|222.441.peg.219 and fig|222.441.peg.221.
- Guanine + 5-Phospho-alpha-D-ribose 1-diphosphate => Diphosphate + GMP in the cytoplasm. Guanine phosphoribosyltransferase (EC 2.4.2.8, 2.4.2.7, 2.4.2.22), encoded by fig|222.441.peg.2645 or fig|222.441.peg.1380.
- H2O + IMP => Inosine + Phosphate in the periplasm. 5'-nucleotidase (IMP) (EC 3.1.3.5, 3.1.3.99), encoded by fig|222.441.peg.642 or fig|222.441.peg.4051.
- 2 GTP => Cyclic diguanosine monophosphate + 2 Diphosphate in the cytoplasm. Diguanylate cyclase, encoded by fig|222.441.peg.3785 or fig|222.441.peg.5920 or fig|222.441.peg.2028 or fig|222.441.peg.295 or fig|222.441.peg.5043.
- 5-Phosphoguanylyl(3->5)guanosine + H2O => H+ + 2 GMP in the cytoplasm. Linear diguanylate phosphodiesterase, encoded by fig|222.441.peg.3029.
- 2 Flavodoxin reduced + 2 H+ + ATP => DATP + H2O + 2 Flavodoxin semi oxidized in the cytoplasm. Ribonucleoside-triphosphate reductase (ATP) (flavodoxin), encoded by fig|222.441.peg.6317.
- 2 Flavodoxin reduced + 2 H+ + GTP => H2O + 2 Flavodoxin semi oxidized + DGTP in the cytoplasm. Ribonucleoside-triphosphate reductase (GTP) (flavodoxin), encoded by fig|222.441.peg.6317.
- 2 H+ + Carbamate => Ammonium + CO2 in the cytoplasm. Carbamate deaminase (EC 4.2.1.104, 3.5.1.110), encoded by fig|222.441.peg.5044.
- H+ + 2 ATP => Diphosphate + P1,P4-Bis(5'-adenosyl) tetraphosphate in the cytoplasm. Ap4A synthetase (EC 2.7.7), encoded by fig|222.441.peg.4649.
- H2O + P1,P4-Bis(5'-adenosyl) tetraphosphate => 2 H+ + 2 ADP in the cytoplasm. Ap4A hydrolase (EC 3.6.1.41), encoded by fig|222.441.peg.254.
- NADH + Peroxyaminoacrylate => NAD+ + H2O + 3-Aminoacrylate in the cytoplasm. Peroxyaminoacrylate reductase, encoded by fig|222.441.peg.1912.
- H+ + H2O + 3-Aminoacrylate => Ammonium + Malonate semialdehyde in the cytoplasm. 3-aminoacrylate hydrolase (EC 3.5.1.-), encoded by fig|222.441.peg.370.
- H+ + Malonate semialdehyde + NADPH => NADP+ + 3-Hydroxypropanoate in the cytoplasm. Malonic semialdehyde reductase (EC 1.1.1.298, 1.1.1.-), encoded by fig|222.441.peg.498.
- Phosphoenolpyruvate + H+ + UDP => UTP + Pyruvate in the cytoplasm. Pyruvate kinase(2) (EC 2.7.1.40), encoded by fig|222.441.peg.6824.
- Phosphoenolpyruvate + H+ + GDP => GTP + Pyruvate in the cytoplasm. Pyruvate kinase(3) (EC 2.7.1.40), encoded by fig|222.441.peg.6824.
- H+ + ATP + Nicotinate D-ribonucleotide <=> Diphosphate + Deamino-NAD+ in the cytoplasm. Nicotinate-nucleotide adenylyltransferase (EC 2.7.7.18, 2.7.7.1), encoded by fig|222.441.peg.2556.
- H+ + Guanine + H2O => Xanthine + Ammonium in the cytoplasm. Guanine deaminase (EC 3.5.4.3), encoded by fig|222.441.peg.5756.

Genes: fig|222.441.peg.2805, fig|222.441.peg.2645, fig|222.441.peg.2627, fig|222.441.peg.5338, fig|222.441.peg.3305, fig|222.441.peg.1112, fig|222.441.peg.219, fig|222.441.peg.221, fig|222.441.peg.1819, fig|222.441.peg.364, fig|222.441.peg.1884, fig|222.441.peg.4839, fig|222.441.peg.642, fig|222.441.peg.4051, fig|222.441.peg.3314, fig|222.441.peg.3762, fig|222.441.peg.2300, fig|222.441.peg.1380, fig|222.441.peg.4960, fig|222.441.peg.3355, fig|222.441.peg.6620, fig|222.441.peg.4906, fig|222.441.peg.3975, fig|222.441.peg.1792, fig|222.441.peg.912, fig|222.441.peg.907, fig|222.441.peg.6526, fig|222.441.peg.5756, fig|222.441.peg.254, fig|222.441.peg.1885, fig|222.441.peg.1403, fig|222.441.peg.6038, fig|222.441.peg.564, fig|222.441.peg.1222, fig|222.441.peg.2640, fig|222.441.peg.6081, fig|222.441.peg.3453, fig|222.441.peg.3455, fig|222.441.peg.1444, fig|222.441.peg.3964, fig|222.441.peg.4344, fig|222.441.peg.4775, fig|222.441.peg.807, fig|222.441.peg.702, fig|222.441.peg.3785, fig|222.441.peg.5920, fig|222.441.peg.2028, fig|222.441.peg.295, fig|222.441.peg.5043, fig|222.441.peg.370, fig|222.441.peg.3029, fig|222.441.peg.6317, fig|222.441.peg.5044, fig|222.441.peg.6824, fig|222.441.peg.4649, fig|222.441.peg.1912, fig|222.441.peg.3635, fig|222.441.peg.498, fig|222.441.peg.2556, fig|222.441.peg.6320

Subsystem: Nucleotide Salvage Pathway